KBase model GCF_001190755.1: Pyruvate metabolism
Organism: Campylobacter ureolyticus RIGS 9880
4 reactions and 3 genes.
The model file names no subsystems; reactions are grouped by the subsystem or pathway that their identifiers have in BiGG, VMH, KEGG or MetaCyc, so a group may be only a fragment of its pathway.

reaction | equation | compartment | EC | gene rule | PMID
(S)-lactaldehyde:NAD+ oxidoreductase | H2O + NAD + L-Lactaldehyde <-> NADH + 2 H+ + L-Lactate | cytosol | 1.2.1.-, 1.2.1.21, 1.2.1.22 | CUREO_RS06430 | -
(R)-S-Lactoylglutathione hydrolase | H2O + (R)-S-Lactoylglutathione -> GSH + H+ + D-Lactate | cytosol | 3.1.2.6 | CUREO_RS04765 | -
acetyl-CoA:glyoxylate C-acetyltransferase (thioester-hydrolysing, carboxymethyl-forming) | H2O + Acetyl-CoA + Glyoxalate -> CoA + H+ + L-Malate | cytosol | 2.3.3.9, 4.1.3.2 | - | -
(S)-Malate:NADP+ oxidoreductase(oxaloacetate-decarboxylating) | NADP + L-Malate -> NADPH + CO2 + Pyruvate | cytosol | 1.1.1.40 | CUREO_RS01155 | -